Pathway: Carotenoid biosynthesis - Chromobacterium phragmitis IIBBL 112-1
KEGG pathway chri00906
Organism: Chromobacterium phragmitis IIBBL 112-1 (Prokaryotes > Bacteria > Betaproteobacteria > Chromobacterium)
The steps and any description are KEGG's general ones. This genome's genes are matched to them by orthology.
Class: Metabolism > Metabolism of terpenoids and polyketides

## Reactions
* Geranylgeranyl diphosphate => Prephytoene diphosphate. 2 Geranylgeranyl diphosphate <=> Diphosphate + Prephytoene diphosphate (R02065, EC 2.5.1.32). Catalysed by 15-cis-phytoene synthase: hpnD (DK842_21890).
* Prephytoene diphosphate => 15-cis-Phytoene. Prephytoene diphosphate <=> Diphosphate + 15-cis-Phytoene (R04218, EC 2.5.1.32). Catalysed by 15-cis-phytoene synthase: hpnD.
* Prephytoene diphosphate => 15-cis-Phytoene. Prephytoene diphosphate <=> all-trans-Phytoene + Diphosphate (R07270, EC 2.5.1.32). Catalysed by 15-cis-phytoene synthase: hpnD.
